One subsystem of AGORA2 Clostridioides difficile CIP 107932, a genome-scale metabolic model of Clostridioides difficile CIP 107932, version 2.01: 12 reactions and 15 genes.

1. acyl-carrier protein synthase, EC 2.7.8.7
   apoprotein + CoA => acyl carrier protein + H+ + adenosine 3,5-bismonophosphate(4-)  (cytosol)
   Genes: EAA_RS0217260 or (ppdK or WP_009888372.1 or EAA_RS0212070)

2. ATP:Pantothenate 4-Phosphotransferase, EC 2.7.1.33
   ATP + pantetheine <=> ADP + H+ + Pantetheine 4-phosphate  (cytosol)
   Genes: 499176.4.3173_9.peg

3. Phosphopantetheine Adenylyltransferase (Ec 2.7.7.3)
   ATP + H+ + Pantetheine 4-phosphate => Dephospho-CoA + Diphosphate  (cytosol)
   Genes: 499176.4.2116_15.peg or 499176.4.3023_16.peg

4. Dephospho Coenzyme A Kinase, EC 2.7.1.24
   ATP + Dephospho-CoA => ADP + CoA + H+  (cytosol)
   Genes: 499176.4.611_12.peg

5. 2 dehydropantoate formaldehyde lyase 3 methyl 2 oxobutanoate forming
   2-Dehydropantoate <=> 3-methyl-2-oxobutanoate + formaldehyde  (cytosol)
   Genes: EAA_RS0204300 or EAA_RS0201345

6. 3-methyl-2-oxobutanoate hydroxymethyltransferase, EC 2.1.2.11
   3-methyl-2-oxobutanoate + H2O + 5,10-Methylenetetrahydrofolate => 2-Dehydropantoate + 5,6,7,8-Tetrahydrofolate  (cytosol)
   Genes: 499176.4.1027.peg

7. 2-dehydropantoate 2-reductase, EC 1.1.1.169
   2-Dehydropantoate + H+ + NADPH => NADP+ + (R)-Pantoate  (cytosol)
   Genes: 499176.4.3469.peg

8. pantothenate synthase, EC 6.3.2.1
   beta-alanine + ATP + (R)-Pantoate => AMP + H+ + (R)-Pantothenate + Diphosphate  (cytosol)
   Genes: 499176.4.1026.peg

9. Pantothenate Kinase, EC 2.7.1.33
   ATP + (R)-Pantothenate => D-4-Phosphopantothenate + ADP + H+  (cytosol)
   Genes: 499176.4.3173_9.peg

10. Phosphopantothenate-Cysteine Ligase, EC 6.3.2.-, 6.3.2.5
   D-4-Phosphopantothenate + ATP + L-cysteine => N-((R)-4-Phosphopantothenoyl)-L-cysteine + AMP + H+ + Diphosphate  (cytosol)
   Genes: EAA_RS0212965

11. Phosphopantothenoylcysteine Decarboxylase, EC 4.1.1.36
   N-((R)-4-Phosphopantothenoyl)-L-cysteine + H+ => CO2 + Pantetheine 4-phosphate  (cytosol)
   Genes: 499176.4.2148.peg

12. (R)-4-Phosphopantothenate:L-Cysteine Ligase Ec:6.3.2.5
   D-4-Phosphopantothenate + CTP + L-cysteine => N-((R)-4-Phosphopantothenoyl)-L-cysteine + CMP + H+ + Diphosphate  (cytosol)
   Genes: 499176.4.2148.peg

Subsystem: CoA synthesis